One subsystem of output (mishakula-group/BioEMMA_article), a genome-scale metabolic model of an organism or community that the file does not name: 7 reactions and 21 genes.

reaction | equation | compartment | EC | gene rule | PMID
1,2-Ethanediol:NAD+ oxidoreductase | NAD + 1,2-Ethanediol <-> H+ + NADH + Glycolaldehyde | cytosol | 1.1.1.77 | GJPNBCKF_00851 or GJPNBCKF_01169 or GJPNBCKF_01519 or GJPNBCKF_03040 | -
Propane-1,2-diol:NAD+ oxidoreductase | NAD + 1,2-Propanediol <-> H+ + NADH + L-Lactaldehyde | cytosol | 1.1.1.77 | GJPNBCKF_00851 or GJPNBCKF_01169 or GJPNBCKF_01519 or GJPNBCKF_03040 | -
(S)-Propane-1,2-diol:NAD+ oxidoreductase | NAD + (2S)-propane-1,2-diol <-> H+ + NADH + L-Lactaldehyde | cytosol | 1.1.1.77 | GJPNBCKF_00851 or GJPNBCKF_01169 or GJPNBCKF_01519 or GJPNBCKF_03040 | -
(R)-Propane-1,2-diol:NAD+ oxidoreductase | NAD + (R)-1,2-Propanediol <-> H+ + NADH + D-Lactaldehyde | cytosol | 1.1.1.77 | GJPNBCKF_00851 or GJPNBCKF_01169 or GJPNBCKF_01519 or GJPNBCKF_03040 | -
(R)-Lactaldehyde:NAD+ 2-oxidoreductase | H2O + NAD + D-Lactaldehyde -> 2 H+ + NADH + D-Lactate | cytosol | 1.2.1.23 | GJPNBCKF_00715 or GJPNBCKF_02933 or GJPNBCKF_03039 or GJPNBCKF_03333 or GJPNBCKF_03409 or GJPNBCKF_03979 or GJPNBCKF_04011 or GJPNBCKF_04182 | -
(R)-Lactate:ferricytochrome-c 2-oxidoreductase | 2 Cytochrome c3+ + D-Lactate -> 2 H+ + Pyruvate + 2 Cytochrome c2+ | cytosol | 1.1.2.4 | GJPNBCKF_00302 and (GJPNBCKF_00489 or GJPNBCKF_00517 or GJPNBCKF_02519 or GJPNBCKF_02520) and GJPNBCKF_02441 and GJPNBCKF_02442 | -
(R)-Lactaldehyde:NAD+ oxidoreductase | NAD + D-Lactaldehyde <-> H+ + NADH + 2-Oxopropanal | cytosol | 1.1.1.21, 1.1.1.139 | GJPNBCKF_00207 or GJPNBCKF_03512 | -

Subsystem: methylglyoxal degradation VI